Pathway: Chloroalkane and chloroalkene degradation - Clostridium botulinum F Langeland
KEGG pathway cbf00625
Organism: Clostridium botulinum F Langeland (Prokaryotes > Bacteria > Clostridia > Clostridium)
Derived from the reference map by orthology, which does not show that the pathway is active here.
Class: Metabolism > Xenobiotics biodegradation and metabolism

[Reactions]
Chloroacetaldehyde => Chloroacetic acid. Chloroacetaldehyde + NAD+ + H2O <=> Chloroacetic acid + NADH + H+ (R05286, EC 1.2.1.3). Catalysed by aldehyde dehydrogenase (NAD+): CLI_1188.
Chloroacetic acid => Glycolate. Chloroacetic acid + H2O <=> Glycolate + Hydrochloric acid (R05287, EC 3.8.1.2). Catalysed by 2-haloacid dehalogenase: CLI_1108.
trans-3-Chloro-2-propene-1-ol => trans-3-Chloroallyl aldehyde. trans-3-Chloro-2-propene-1-ol + NAD+ <=> trans-3-Chloroallyl aldehyde + NADH + H+ (R05233, EC 1.1.1.1). Catalysed by acetaldehyde dehydrogenase / alcohol dehydrogenase: adhE (CLI_0416).
trans-3-Chloroallyl aldehyde => trans-3-Chloroacrylic acid. trans-3-Chloroallyl aldehyde + H2O <=> trans-3-Chloroacrylic acid + 2 H+ (R05237, EC 1.2.1.3). Catalysed by aldehyde dehydrogenase (NAD+): CLI_1188.
cis-3-Chloro-2-propene-1-ol => cis-3-Chloroallyl aldehyde. cis-3-Chloro-2-propene-1-ol + NAD+ <=> cis-3-Chloroallyl aldehyde + NADH + H+ (R05234, EC 1.1.1.1). Catalysed by acetaldehyde dehydrogenase / alcohol dehydrogenase: adhE.
cis-3-Chloroallyl aldehyde => cis-3-Chloroacrylic acid. cis-3-Chloroallyl aldehyde + H2O <=> cis-3-Chloroacrylic acid + 2 H+ (R05238, EC 1.2.1.3). Catalysed by aldehyde dehydrogenase (NAD+): CLI_1188.
Acetylene => Ethylene. Acetylene + Reduced ferredoxin + 2 H+ + ATP + H2O <=> Ethylene + Oxidized ferredoxin + ADP + Orthophosphate (R05496, EC 1.18.6.1). Catalysed by nitrogenase iron protein NifH: nifH (CLI_0759).
